phaeogem Ectocarpus sp6 SP: spermine and spermidine degradation II
Organism: Ectocarpus
5 reactions and 2 genes.

- spermidine + dioxygen + H2O => propane-1,3-diamine + 4-aminobutanal + hydrogen peroxide in the cytosol. Spermidine:(acceptor) oxidoreductase, encoded by (Ecto_sp6_S_contig32_9742_1) or (Ecto_sp6_S_contig81_17344_1).
- 4-aminobutanal <=> 1-pyrroline + H2O in the cytosol. rxn05118, no gene assigned.
- dioxygen + H2O + spermine => N-(3-aminopropyl)-4-aminobutanal + propane-1,3-diamine + hydrogen peroxide in the cytosol. RXN-6421, encoded by (Ecto_sp6_S_contig32_9742_1) or (Ecto_sp6_S_contig81_17344_1).
- N-(3-aminopropyl)-4-aminobutanal => 1-(3-aminopropyl)-pyrrolinium + H2O in the cytosol. RXN-6424, no gene assigned.
- 1-(3-aminopropyl)-pyrrolinium => H+ + 1,5-diazabicyclononane in the cytosol. RXN-6425, no gene assigned.

Genes: Ecto_sp6_S_contig32_9742_1, Ecto_sp6_S_contig81_17344_1